A KEGG organism pathway
Organism: Caldanaerobacter subterraneus subsp. tengcongensis (Prokaryotes > Bacteria > Clostridia > Caldanaerobacter)
Derived from the reference map by orthology, which does not show that the pathway is active here.

Reaction sequence 1:
1) alpha-D-Glucose => alpha-D-Glucose 6-phosphate. ATP + alpha-D-Glucose <=> ADP + alpha-D-Glucose 6-phosphate (R01786, EC 2.7.1.2). Catalysed by glucokinase: NagC (TTE0090), NagC2 (TTE0761), NagC4 (TTE1961), NagC5 (TTE2418).
2) alpha-D-Glucose 6-phosphate <=> D-Fructose 6-phosphate (R13199, EC 5.3.1.9). Catalysed by glucose-6-phosphate isomerase: Pgi (TTE1806).
3) D-Fructose 6-phosphate => D-Fructose 1,6-bisphosphate. ATP + D-Fructose 6-phosphate <=> ADP + D-Fructose 1,6-bisphosphate (R00756, EC 2.7.1.11). Catalysed by 6-phosphofructokinase 1: PfkA (TTE1816).
4) D-Fructose 1,6-bisphosphate <=> Glycerone phosphate + D-Glyceraldehyde 3-phosphate (R01068, EC 4.1.2.13). Catalysed by fructose 1,6-bisphosphate aldolase/phosphatase: TTE0285; fructose-bisphosphate aldolase, class II: Fba (TTE0137).
5) Glycerone phosphate <=> D-Glyceraldehyde 3-phosphate. D-Glyceraldehyde 3-phosphate <=> Glycerone phosphate (R01015, EC 5.3.1.1). Catalysed by triosephosphate isomerase (TIM): TpiA (TTE1760).
6) D-Glyceraldehyde 3-phosphate <=> 3-Phospho-D-glyceroyl phosphate. D-Glyceraldehyde 3-phosphate + Orthophosphate + NAD+ <=> 3-Phospho-D-glyceroyl phosphate + NADH + H+ (R01061, EC 1.2.1.12). Catalysed by glyceraldehyde 3-phosphate dehydrogenase (phosphorylating): GapA (TTE1762).
7) 3-Phospho-D-glyceroyl phosphate <=> 3-Phospho-D-glycerate. ATP + 3-Phospho-D-glycerate <=> ADP + 3-Phospho-D-glyceroyl phosphate (R01512, EC 2.7.2.3). Catalysed by phosphoglycerate kinase: Pgk (TTE1761).
8) 3-Phospho-D-glycerate <=> 2-Phospho-D-glycerate. 2-Phospho-D-glycerate <=> 3-Phospho-D-glycerate (R01518, EC 5.4.2.11). Catalysed by 2,3-bisphosphoglycerate-dependent phosphoglycerate mutase: GpmA (TTE2487).
9) 2-Phospho-D-glycerate <=> Phosphoenolpyruvate. 2-Phospho-D-glycerate <=> Phosphoenolpyruvate + H2O (R00658, EC 4.2.1.11). Catalysed by enolase 1/2/3: Eno (TTE1759).
10) Phosphoenolpyruvate => Pyruvate. ATP + Pyruvate <=> ADP + Phosphoenolpyruvate (R00200, EC 2.7.1.40). Catalysed by pyruvate kinase: PykF (TTE1815).

Reaction sequence 2:
1) D-Fructose 6-phosphate + D-Glyceraldehyde 3-phosphate <=> D-Erythrose 4-phosphate + D-Xylulose 5-phosphate (R01067, EC 2.2.1.1). Catalysed by transketolase: TktA (TTE0190).
2) D-Erythrose 4-phosphate + D-Fructose 6-phosphate <=> Sedoheptulose 7-phosphate + D-Glyceraldehyde 3-phosphate. Sedoheptulose 7-phosphate + D-Glyceraldehyde 3-phosphate <=> D-Erythrose 4-phosphate + D-Fructose 6-phosphate (R08575, EC 2.2.1.2). Catalysed by transaldolase: MipB (TTE1918).
3) Sedoheptulose 7-phosphate + D-Glyceraldehyde 3-phosphate <=> D-Ribose 5-phosphate + D-Xylulose 5-phosphate (R01641, EC 2.2.1.1). Catalysed by transketolase: TktA.
4) D-Xylulose 5-phosphate <=> D-Ribulose 5-phosphate. D-Ribulose 5-phosphate <=> D-Xylulose 5-phosphate (R01529, EC 5.1.3.1). Catalysed by ribulose-phosphate 3-epimerase: Rpe (TTE0185), Rpe2 (TTE1498).
5) D-Ribulose 5-phosphate <=> D-Ribose 5-phosphate. D-Ribose 5-phosphate <=> D-Ribulose 5-phosphate (R01056, EC 5.3.1.6). Catalysed by ribose 5-phosphate isomerase B: RpiB (TTE0146).

Reaction sequence 3:
1) Glycine + Lipoylprotein <=> [Protein]-S8-aminomethyldihydrolipoyllysine + CO2 (R03425, EC 1.4.4.2). Catalysed by glycine cleavage system P protein (glycine dehydrogenase) subunit 1: GcvP2 (TTE0294); glycine cleavage system P protein (glycine dehydrogenase) subunit 2: GcvP (TTE0293).
2) [Protein]-S8-aminomethyldihydrolipoyllysine + Tetrahydrofolate <=> Dihydrolipoylprotein + 5,10-Methylenetetrahydrofolate + Ammonia (R04125, EC 2.1.2.10). Catalysed by glycine cleavage system T protein (aminomethyltransferase): GcvT (TTE0296).
3) Dihydrolipoylprotein => Lipoylprotein. Dihydrolipoylprotein + NAD+ <=> Lipoylprotein + NADH + H+ (R03815, EC 1.8.1.4). Catalysed by dihydrolipoyl dehydrogenase: Lpd (TTE0088), Lpd2 (TTE1674).
4) From the substrate of step 2: Glycine + Tetrahydrofolate => Ammonia + 5,10-Methylenetetrahydrofolate. Glycine + Tetrahydrofolate + NAD+ <=> 5,10-Methylenetetrahydrofolate + Ammonia + CO2 + NADH + H+ (R01221, EC 1.4.1.27). Catalysed by glycine cleavage system P protein (glycine dehydrogenase) subunit 1: GcvP2; glycine cleavage system P protein (glycine dehydrogenase) subunit 2: GcvP; dihydrolipoyl dehydrogenase: Lpd, Lpd2; glycine cleavage system T protein (aminomethyltransferase): GcvT; glycine cleavage system H protein: GcvH (TTE0089), GcvH2 (TTE0295).

Reaction sequence 4 (genes listed for only part of it):
1) Pyruvate + Thiamin diphosphate => 2-(alpha-Hydroxyethyl)thiamine diphosphate. Reaction R00014. No gene is listed for this step.
2) 2-(alpha-Hydroxyethyl)thiamine diphosphate + Enzyme N6-(lipoyl)lysine => [Dihydrolipoyllysine-residue acetyltransferase] S-acetyldihydrolipoyllysine + Thiamin diphosphate. Reaction R03270. No gene is listed for this step.
3) [Dihydrolipoyllysine-residue acetyltransferase] S-acetyldihydrolipoyllysine => Acetyl-CoA + Enzyme N6-(dihydrolipoyl)lysine. Acetyl-CoA + Enzyme N6-(dihydrolipoyl)lysine <=> CoA + [Dihydrolipoyllysine-residue acetyltransferase] S-acetyldihydrolipoyllysine (R02569, EC 2.3.1.12). Catalysed by pyruvate dehydrogenase E2 component (dihydrolipoyllysine-residue acetyltransferase): AceF (TTE0188), AceF2 (TTE0690), AceF3 (TTE1668).
Alternative to steps 1-3: Pyruvate => Acetyl-CoA. Pyruvate + CoA + NAD+ <=> Acetyl-CoA + CO2 + NADH + H+ (R00209, EC 1.2.1.104). Catalysed by dihydrolipoyl dehydrogenase: Lpd, Lpd2; pyruvate dehydrogenase E2 component (dihydrolipoyllysine-residue acetyltransferase): AceF, AceF2, AceF3. Alternatively: 2 Reduced ferredoxin + Acetyl-CoA + CO2 + 2 H+ <=> 2 Oxidized ferredoxin + Pyruvate + CoA (R01196, EC 1.2.7.1, 1.2.7.11). Catalysed by 2-oxoglutarate/2-oxoacid ferredoxin oxidoreductase subunit alpha: PorA2 (TTE0961), PorA3 (TTE1209), PorA4 (TTE1340), PorA6 (TTE2198); 2-oxoglutarate/2-oxoacid ferredoxin oxidoreductase subunit beta: PorB (TTE0960), PorB2 (TTE1210), PorB3 (TTE1341); pyruvate-ferredoxin/flavodoxin oxidoreductase: PorA (TTE0445). Alternatively: Pyruvate + CoA + Oxidized flavodoxin <=> Acetyl-CoA + CO2 + Reduced flavodoxin (R10866, EC 1.2.8.1). Catalysed by pyruvate-ferredoxin/flavodoxin oxidoreductase: PorA.
4) Enzyme N6-(dihydrolipoyl)lysine => Enzyme N6-(lipoyl)lysine. Enzyme N6-(dihydrolipoyl)lysine + NAD+ <=> Enzyme N6-(lipoyl)lysine + NADH + H+ (R07618, EC 1.8.1.4). Catalysed by dihydrolipoyl dehydrogenase: Lpd, Lpd2.

Reaction sequence 5:
1) L-Serine => O-Acetyl-L-serine. L-Serine + Acetyl-CoA <=> O-Acetyl-L-serine + CoA (R00586, EC 2.3.1.30). Catalysed by serine O-acetyltransferase: CysE (TTE2316).
2) O-Acetyl-L-serine + Hydrogen sulfide => L-Cysteine. O-Acetyl-L-serine + Hydrogen sulfide <=> L-Cysteine + Acetate (R00897, EC 2.5.1.47). Catalysed by cysteine synthase: CysK (TTE1134), CysK2 (TTE2478).

Reaction sequence 6:
1) Acetyl-CoA <=> Acetyl phosphate. Acetyl-CoA + Orthophosphate <=> CoA + Acetyl phosphate (R00230, EC 2.3.1.8). Catalysed by phosphate acetyltransferase: Pta (TTE1482).
2) Acetyl phosphate <=> Acetate. ATP + Acetate <=> ADP + Acetyl phosphate (R00315, EC 2.7.2.1). Catalysed by acetate kinase: ackA (TTE1481).

Reaction sequence 7 (genes listed for only part of it):
1) CO2 + D-Ribulose 1,5-bisphosphate => 3-Phospho-D-glycerate. Reaction R00024. No gene is listed for this step.
2) 3-Phospho-D-glycerate <=> 3-Phospho-D-glyceroyl phosphate. Reaction R01512 (Pgk), as in step 7 of reaction sequence 1.
3) 3-Phospho-D-glyceroyl phosphate <=> D-Glyceraldehyde 3-phosphate. Reaction R01061 (GapA), as in step 6 of reaction sequence 1.
4) D-Glyceraldehyde 3-phosphate <=> Glycerone phosphate. Reaction R01015 (TpiA), as in step 5 of reaction sequence 1.
5) D-Glyceraldehyde 3-phosphate + Glycerone phosphate <=> D-Fructose 1,6-bisphosphate. Reaction R01068 (TTE0285, Fba), as in step 4 of reaction sequence 1.
6) D-Fructose 1,6-bisphosphate => D-Fructose 6-phosphate. D-Fructose 1,6-bisphosphate + H2O <=> D-Fructose 6-phosphate + Orthophosphate (R00762, EC 3.1.3.11). Catalysed by fructose 1,6-bisphosphate aldolase/phosphatase: TTE0285.
7) D-Fructose 6-phosphate + D-Glyceraldehyde 3-phosphate <=> D-Erythrose 4-phosphate + D-Xylulose 5-phosphate. Reaction R01067 (TktA), as in step 1 of reaction sequence 2.
8) D-Erythrose 4-phosphate + Glycerone phosphate => Sedoheptulose 1,7-bisphosphate. Sedoheptulose 1,7-bisphosphate <=> Glycerone phosphate + D-Erythrose 4-phosphate (R01829, EC 4.1.2.13). Catalysed by fructose-bisphosphate aldolase, class II: Fba.
9) From the product of step 7: D-Erythrose 4-phosphate + D-Fructose 6-phosphate <=> Sedoheptulose 7-phosphate + D-Glyceraldehyde 3-phosphate. Reaction R08575 (MipB), as in step 2 of reaction sequence 2.
10) From the product of step 8: Sedoheptulose 1,7-bisphosphate => Sedoheptulose 7-phosphate. Reaction R01845. No gene is listed for this step.
11) Sedoheptulose 7-phosphate + D-Glyceraldehyde 3-phosphate <=> D-Ribose 5-phosphate + D-Xylulose 5-phosphate. Reaction R01641 (TktA), as in step 3 of reaction sequence 2.
12) D-Ribose 5-phosphate <=> D-Ribulose 5-phosphate. Reaction R01056 (RpiB), as in step 5 of reaction sequence 2.
13) From the product of step 11: D-Xylulose 5-phosphate <=> D-Ribulose 5-phosphate. Reaction R01529 (Rpe, Rpe2), as in step 4 of reaction sequence 2.
14) D-Ribulose 5-phosphate => D-Ribulose 1,5-bisphosphate. Reaction R01523. No gene is listed for this step.

Reaction sequence 8 (genes listed for only part of it):
1) beta-D-Glucose 6-phosphate => D-Glucono-1,5-lactone 6-phosphate. beta-D-Glucose 6-phosphate + NADP+ <=> D-Glucono-1,5-lactone 6-phosphate + NADPH + H+ (R02736, EC 1.1.1.363, 1.1.1.49). Catalysed by glucose-6-phosphate 1-dehydrogenase: Zwf (TTE1005). Alternatively: beta-D-Glucose 6-phosphate + NAD+ <=> D-Glucono-1,5-lactone 6-phosphate + NADH + H+ (R10907, EC 1.1.1.363). Catalysed by glucose-6-phosphate 1-dehydrogenase: Zwf.
2) D-Glucono-1,5-lactone 6-phosphate => 6-Phospho-D-gluconate. Reaction R02035. No gene is listed for this step.
3) 6-Phospho-D-gluconate => D-Ribulose 5-phosphate. 6-Phospho-D-gluconate + NADP+ <=> D-Ribulose 5-phosphate + CO2 + NADPH + H+ (R01528, EC 1.1.1.44). Catalysed by 6-phosphogluconate dehydrogenase: Gnd (TTE0195), Gnd2 (TTE1941). Alternatively: 6-Phospho-D-gluconate + NAD+ <=> D-Ribulose 5-phosphate + CO2 + NADH + H+ (R10221, EC 1.1.1.343). Catalysed by 6-phosphogluconate dehydrogenase: Gnd, Gnd2.
4) D-Ribulose 5-phosphate <=> D-Xylulose 5-phosphate. Reaction R01529 (Rpe, Rpe2), as in step 4 of reaction sequence 2.
5) From the product of step 3: D-Ribulose 5-phosphate <=> D-Ribose 5-phosphate. Reaction R01056 (RpiB), as in step 5 of reaction sequence 2.
6) D-Ribose 5-phosphate + D-Xylulose 5-phosphate <=> Sedoheptulose 7-phosphate + D-Glyceraldehyde 3-phosphate. Reaction R01641 (TktA), as in step 3 of reaction sequence 2.
7) Sedoheptulose 7-phosphate + D-Glyceraldehyde 3-phosphate <=> D-Erythrose 4-phosphate + D-Fructose 6-phosphate. Reaction R08575 (MipB), as in step 2 of reaction sequence 2.
8) D-Erythrose 4-phosphate + D-Xylulose 5-phosphate <=> D-Fructose 6-phosphate + D-Glyceraldehyde 3-phosphate. Reaction R01067 (TktA), as in step 1 of reaction sequence 2.
9) D-Fructose 6-phosphate <=> alpha-D-Glucose 6-phosphate. Reaction R13199 (Pgi), as in step 2 of reaction sequence 1.
10) alpha-D-Glucose 6-phosphate <=> beta-D-Glucose 6-phosphate (R02739, EC 5.3.1.9). Catalysed by glucose-6-phosphate isomerase: Pgi.

Reaction sequence 9 (genes listed for only part of it):
1) CO2 <=> CO. CO + H2O + 2 Oxidized ferredoxin <=> CO2 + 2 Reduced ferredoxin + 2 H+ (R07157, EC 1.2.7.4). Catalysed by anaerobic carbon-monoxide dehydrogenase iron sulfur subunit: HybA (TTE1707); anaerobic carbon-monoxide dehydrogenase catalytic subunit: TTE1708.
2) From the substrate of step 1: CO2 => Formate. Reaction R00134 or R12754. No gene is listed for this step.
3) Formate + Tetrahydrofolate => 10-Formyltetrahydrofolate. Tetrahydrofolate + Formate + ATP <=> ADP + Orthophosphate + 10-Formyltetrahydrofolate (R00943, EC 6.3.4.3). Catalysed by formate--tetrahydrofolate ligase: MIS1 (TTE2391).
4) 10-Formyltetrahydrofolate => 5,10-Methenyltetrahydrofolate. 5,10-Methenyltetrahydrofolate + H2O <=> 10-Formyltetrahydrofolate + H+ (R01655, EC 3.5.4.9). Catalysed by methylenetetrahydrofolate dehydrogenase (NADP+) / methenyltetrahydrofolate cyclohydrolase: FolD (TTE1293); methenyltetrahydrofolate cyclohydrolase: TTE0456.
5) 5,10-Methenyltetrahydrofolate => 5,10-Methylenetetrahydrofolate. 5,10-Methylenetetrahydrofolate + NADP+ <=> 5,10-Methenyltetrahydrofolate + NADPH (R01220, EC 1.5.1.5). Catalysed by methylenetetrahydrofolate dehydrogenase (NADP+) / methenyltetrahydrofolate cyclohydrolase: FolD.
6) 5,10-Methylenetetrahydrofolate => 5-Methyltetrahydrofolate. 5-Methyltetrahydrofolate + NAD+ <=> 5,10-Methylenetetrahydrofolate + NADH + H+ (R07168, EC 1.5.1.54). Catalysed by methylenetetrahydrofolate reductase (NADH): MetF (TTE1804).
7) CO + 5-Methyltetrahydrofolate => Tetrahydrofolate + Acetyl-CoA. Reaction R02289 then R08433 or R10243. No gene is listed for this step.

Reaction sequence 10 (genes listed for only part of it):
1) 3-Phospho-D-glycerate => 3-Phosphonooxypyruvate. 3-Phospho-D-glycerate + NAD+ <=> 3-Phosphonooxypyruvate + NADH + H+ (R01513, EC 1.1.1.95). Catalysed by D-3-phosphoglycerate dehydrogenase / 2-oxoglutarate reductase: SerA2 (TTE2613).
2) 3-Phosphonooxypyruvate => O-Phospho-L-serine. Reaction R04173. No gene is listed for this step.
3) O-Phospho-L-serine => L-Serine. O-Phospho-L-serine + H2O <=> L-Serine + Orthophosphate (R00582, EC 3.1.3.3). Catalysed by phosphoserine phosphatase: GpmB (TTE1346).

Reaction sequence 11 (genes listed for only part of it):
1) Oxaloacetate + Acetyl-CoA <=> Citrate. Reaction R00351. No gene is listed for this step.
2) Citrate => Isocitrate. Citrate <=> cis-Aconitate + H2O (R01325, EC 4.2.1.3). Catalysed by aconitate hydratase: AcnA (TTE0473). Then: Isocitrate <=> cis-Aconitate + H2O (R01900, EC 4.2.1.3). Catalysed by aconitate hydratase: AcnA. Alternatively: Citrate <=> Isocitrate (R01324, EC 4.2.1.3). Catalysed by aconitate hydratase: AcnA.
3) Isocitrate => 2-Oxoglutarate. Isocitrate + NADP+ <=> Oxalosuccinate + NADPH + H+ (R01899, EC 1.1.1.42). Catalysed by isocitrate dehydrogenase: Icd (TTE0387). Then: Oxalosuccinate <=> 2-Oxoglutarate + CO2 (R00268, EC 1.1.1.42). Catalysed by isocitrate dehydrogenase: Icd. Alternatively: Isocitrate + NADP+ <=> 2-Oxoglutarate + CO2 + NADPH + H+ (R00267, EC 1.1.1.42). Catalysed by isocitrate dehydrogenase: Icd.

Reaction sequence 12 (genes listed for only part of it):
1) Propanoyl-CoA => (S)-Methylmalonyl-CoA. Reaction R01859. No gene is listed for this step.
2) (S)-Methylmalonyl-CoA => (R)-Methylmalonyl-CoA. (R)-Methylmalonyl-CoA <=> (S)-Methylmalonyl-CoA (R02765, EC 5.1.99.1). Catalysed by methylmalonyl-CoA/ethylmalonyl-CoA epimerase: GloA2 (TTE1219), GloA3 (TTE2386).
3) (R)-Methylmalonyl-CoA <=> Succinyl-CoA (R00833, EC 5.4.99.2). Catalysed by methylmalonyl-CoA mutase, N-terminal domain: Sbm (TTE1217), Sbm5 (TTE2389); methylmalonyl-CoA mutase, C-terminal domain: Sbm2 (TTE1218), Sbm4 (TTE2388).

Further reactions:
Fumarate <=> (S)-Malate. (S)-Malate <=> Fumarate + H2O (R01082, EC 4.2.1.2). Catalysed by fumarate hydratase subunit alpha: TtdA (TTE0075); fumarate hydratase subunit beta: FumA (TTE0076).
Crotonoyl-CoA <=> (S)-3-Hydroxybutanoyl-CoA. (S)-3-Hydroxybutanoyl-CoA <=> Crotonoyl-CoA + H2O (R03026, EC 4.2.1.150). Catalysed by short-chain-enoyl-CoA hydratase: CaiD (TTE0544).
Acetoacetyl-CoA <=> Acetyl-CoA. 2 Acetyl-CoA <=> CoA + Acetoacetyl-CoA (R00238, EC 2.3.1.9). Catalysed by acetyl-CoA C-acetyltransferase: PaaJ (TTE0549).
Pyruvate => Phosphoenolpyruvate. ATP + Pyruvate + H2O <=> AMP + Phosphoenolpyruvate + Orthophosphate (R00199, EC 2.7.9.2). Catalysed by pyruvate, water dikinase: PpsA (TTE0164).
(R)-3-Hydroxybutanoyl-CoA <=> Crotonoyl-CoA. (R)-3-Hydroxybutanoyl-CoA <=> Crotonoyl-CoA + H2O (R03027, EC 4.2.1.55). Catalysed by 3-hydroxybutyryl-CoA dehydratase: MaoC (TTE0551).
(2S)-Ethylmalonyl-CoA <=> (2R)-Ethylmalonyl-CoA (R09979, EC 5.1.99.1). Catalysed by methylmalonyl-CoA/ethylmalonyl-CoA epimerase: GloA2, GloA3.
Pyruvate => Phosphoenolpyruvate. ATP + Pyruvate + Orthophosphate <=> AMP + Phosphoenolpyruvate + Diphosphate (R00206, EC 2.7.9.1). Catalysed by pyruvate, orthophosphate dikinase: PpsA2 (TTE0981).
Succinyl-CoA <=> 2-Oxoglutarate. 2 Reduced ferredoxin + Succinyl-CoA + CO2 + 2 H+ <=> 2 Oxidized ferredoxin + 2-Oxoglutarate + CoA (R01197, EC 1.2.7.11, 1.2.7.3). Catalysed by 2-oxoglutarate/2-oxoacid ferredoxin oxidoreductase subunit alpha: PorA2, PorA3, PorA4, PorA6; 2-oxoglutarate/2-oxoacid ferredoxin oxidoreductase subunit beta: PorB, PorB2, PorB3; 2-oxoglutarate ferredoxin oxidoreductase subunit delta: TTE1216, NapF3 (TTE1339), NapF4 (TTE1605), TTE2199; 2-oxoglutarate ferredoxin oxidoreductase subunit gamma: PorG (TTE1211), PorG2 (TTE1342).
Glycine => L-Serine. 5,10-Methylenetetrahydrofolate + Glycine + H2O <=> Tetrahydrofolate + L-Serine (R00945, EC 2.1.2.1). Catalysed by glycine hydroxymethyltransferase: GlyA (TTE2130).
(S)-Malate <=> Pyruvate. (S)-Malate + NAD+ <=> Pyruvate + CO2 + NADH + H+ (R00214, EC 1.1.1.38). Catalysed by malate dehydrogenase (oxaloacetate-decarboxylating): SfcA (TTE2332).
CO2 <=> Formylmethanofuran. Formylmethanofuran + 2 Oxidized ferredoxin + H2O <=> Methanofuran + 2 Reduced ferredoxin + CO2 + 2 H+ (R03015, EC 1.2.7.12). Catalysed by formylmethanofuran dehydrogenase subunit E: TTE1865.
Propanoyl-CoA => Propenoyl-CoA. Electron-transferring flavoprotein + Propanoyl-CoA <=> Reduced electron-transferring flavoprotein + Propenoyl-CoA (R04432, EC 1.3.8.1). Catalysed by butyryl-CoA dehydrogenase: CaiA (TTE0545).
Oxaloacetate => Phosphoenolpyruvate. ATP + Oxaloacetate <=> ADP + Phosphoenolpyruvate + CO2 (R00341, EC 4.1.1.49). Catalysed by phosphoenolpyruvate carboxykinase (ATP): PckA (TTE1783).
D-Ribose 5-phosphate <=> 5-Phospho-alpha-D-ribose 1-diphosphate. ATP + D-Ribose 5-phosphate <=> AMP + 5-Phospho-alpha-D-ribose 1-diphosphate (R01049, EC 2.7.6.1). Catalysed by ribose-phosphate pyrophosphokinase: PrsA (TTE2571).
Butanoyl-CoA => Crotonoyl-CoA. Butanoyl-CoA + FAD <=> FADH2 + Crotonoyl-CoA (R01175, EC 1.3.8.1). Catalysed by butyryl-CoA dehydrogenase: CaiA.
(S)-3-Hydroxybutanoyl-CoA <=> Acetoacetyl-CoA. (S)-3-Hydroxybutanoyl-CoA + NADP+ <=> Acetoacetyl-CoA + NADPH + H+ (R01976, EC 1.1.1.157). Catalysed by 3-hydroxybutyryl-CoA dehydrogenase: FadB (TTE0548).
2-Oxoglutarate => Succinyl-CoA. 2-Oxoglutarate + CoA + NAD+ <=> Succinyl-CoA + CO2 + NADH + H+ (R08549, EC 1.2.1.105). Catalysed by dihydrolipoyl dehydrogenase: Lpd, Lpd2.
alpha-D-Glucose 6-phosphate <=> beta-D-Fructose 6-phosphate (R02740, EC 5.3.1.9). Catalysed by glucose-6-phosphate isomerase: Pgi.
L-Serine => Ammonia + Pyruvate. L-Serine <=> Pyruvate + Ammonia (R00220, EC 4.3.1.17). Catalysed by L-serine dehydratase: SdaA (TTE1008), SdaA2 (TTE1009).
Ammonia => Carbamoyl phosphate. ATP + Ammonia + HCO3- <=> ADP + Carbamoyl phosphate + H2O (R00150, EC 2.7.2.2). Catalysed by carbamate kinase: ArcC (TTE0533).
Formylmethanofuran => Formate. Formylmethanofuran + H2O <=> Formate + Methanofuran (R08060, EC 1.2.7.12). Catalysed by formylmethanofuran dehydrogenase subunit E: TTE1865.
D-Gluconic acid => 6-Phospho-D-gluconate. ATP + D-Gluconic acid <=> ADP + 6-Phospho-D-gluconate (R01737, EC 2.7.1.12). Catalysed by gluconokinase: XylB (TTE1942).
Formamide => Formate + Ammonia. Formamide + H2O <=> Formate + Ammonia (R00524, EC 3.5.1.49). Catalysed by formamidase: TTE0307.

Name of this pathway: Carbon metabolism - Caldanaerobacter subterraneus subsp. tengcongensis
KEGG pathway tte01200
Class: Pathway map

Modules complete in this genome:
Cysteine biosynthesis, serine => cysteine (M00021)
Glycolysis, core module involving three-carbon compounds (M00002)
PRPP biosynthesis, ribose-5P => PRPP (M00005)
Glycolysis (Embden-Meyerhof pathway), glucose => pyruvate (M00001)
Pentose phosphate pathway, non-oxidative phase, fructose-6P => ribose-5P (M00007)
Glycine cleavage system (M00621)
Phosphate acetyltransferase-acetate kinase pathway, acetyl-CoA => acetate (M00579)
Pyruvate oxidation, pyruvate => acetyl-CoA (M00307)
